SRR9275332.asm1 (Gibbons-Lab/2021_microbiome_course_data): Fatty Acid Degradation
Organism: an organism or community that the file does not name
3 reactions and 7 genes.
The model file names no subsystems; reactions are grouped by the subsystem or pathway that their identifiers have in BiGG, VMH, KEGG or MetaCyc, so a group may be only a fragment of its pathway.

1. Fatty acid  CoA ligase  tetradecanoate
   ATP + CoA + Tetradecanoate (n-C14:0) => AMP + Diphosphate + Tetradecanoyl-CoA (n-C14:0CoA)  (cytosol)
   Genes: k141_24_189 or k141_31_113 or k141_46_229 or k141_4_50 or k141_55_77

2. 3 hydroxyacyl CoA dehydratase  3 hydroxybutanoyl CoA
   (S)-3-Hydroxybutanoyl-CoA <=> (R)-3-Hydroxybutyryl-CoA  (cytosol)
   Genes: k141_24_70

3. R hydroxy acyl CoA thioesterase  C40
   (R)-3-Hydroxybutyryl-CoA + H2O => (R)-3-Hydroxybutanoate + CoA + H+  (cytosol)
   Genes: k141_46_45

Genes: k141_24_189, k141_31_113, k141_46_229, k141_4_50, k141_55_77, k141_24_70, k141_46_45